One subsystem of A_ferroxidans_model (morganerobert/MEMOTE-scores-Microbacterium-sp.CGR1-Acidithiobacillus-ferroxidans), a genome-scale metabolic model of an organism or community that the file does not name: 15 reactions.
The model file names no subsystems; reactions are grouped by the subsystem or pathway that their identifiers have in BiGG, VMH, KEGG or MetaCyc, so a group may be only a fragment of its pathway.

reaction | equation | compartment | EC | gene rule | PMID
ca2 transport (citoplasm) | Ca [extracellular] <=> Ca [periplasm] | several | 3.6.3.8 | - | -
cu2 transport | Cu2 [extracellular] <=> Cu2 [periplasm] | several | - | - | -
fe2 transport | Fe2 [extracellular] <=> Fe2 [periplasm] | several | - | - | -
h2 transport | H2 [periplasm] <=> H2 [extracellular] | several | - | - | -
h2o transport | H2O [extracellular] <=> H2O [periplasm] | several | - | - | -
h2s transport | H2S [periplasm] <=> H2S [extracellular] | several | - | - | -
k transport | K [extracellular] <=> K [periplasm] | several | - | - | -
mg2 transport | Mg [extracellular] <=> Mg [periplasm] | several | - | - | -
4hba transport | 4-Hydroxybenzyl_alcohol [periplasm] <=> 4-Hydroxybenzyl_alcohol [extracellular] | several | - | - | -
nh4 transport | NH4 [periplasm] <=> NH4 [extracellular] | several | - | - | -
o2 transport | O2 [extracellular] <=> O2 [periplasm] | several | - | - | -
ppt transport | Phosphonate [periplasm] <=> Phosphonate [extracellular] | several | - | - | -
so4 transport | Sulfate [periplasm] <=> Sulfate [extracellular] | several | - | - | -
tsul transport | Thiosulfate [periplasm] <=> Thiosulfate [extracellular] | several | - | - | -
h transport | H+ [periplasm] <=> H+ [extracellular] | several | - | - | -

Subsystem: Transport, Outer Membrane Porin